Lreu_draft_2 (Lactobacillus_reuteri_MM41A_GEM): Cysteine Metabolism
Organism: Limosilactobacillus reuteri
4 reactions and 8 genes.
The model file names no subsystems; reactions are grouped by the subsystem or pathway that their identifiers have in BiGG, VMH, KEGG or MetaCyc, so a group may be only a fragment of its pathway.

- 3-Sulfino-L-alanine + 2 H+ → L-Alanine + Sulfur dioxide in the cytosol. L-cysteine sulfinic acid desulfurase (EC 4.1.1.12, 4.4.1.1), encoded by b2810_missing or MBLCLPDI_00979.
- 5 H+ + 3 Nicotinamide adenine dinucleotide phosphate - reduced + Sulfite → 3 H2O + Hydrogen sulfide + 3 Nicotinamide adenine dinucleotide phosphate in the cytosol. sulfite reductase (Flavodoxin) (EC 1.8.1.2), encoded by MBLCLPDI_01031.
- O-Acetyl-L-serine + Hydrogen sulfide → Acetate + L-Cysteine + H+ in the cytosol. Cysteine synthase (EC 2.5.1.47, 2.5.1.65), encoded by ((MBLCLPDI_01948 or LLMG_RS08910_missing) or (b2421_missing or MBLCLPDI_01948)) or (MBLCLPDI_01711 or MBLCLPDI_01948).
- L-Cysteine + H2O → Hydrogen sulfide + Ammonium + Pyruvate in the cytosol. Cysteine Desulfhydrase (EC 4.4.1.1, 4.4.1.28, 4.4.1.8), encoded by MBLCLPDI_00320.

Genes: MBLCLPDI_00320, MBLCLPDI_01948, LLMG_RS08910_missing, b2421_missing, MBLCLPDI_01711, b2810_missing, MBLCLPDI_00979, MBLCLPDI_01031